iCN718 strain model 470.1574: Selenoamino acid metabolism
Organism: Acinetobacter baumannii strain 470.1574
7 reactions and 8 genes.

- H2O + Selenocystathionine -> H+ + Ammonium + Pyruvate + Selenohomocysteine in the cytosol. Selenocystathionine L-homocysteine-lyase (deaminating), cytosol (EC 4.4.1.8), encoded by ABAYE0405.
- H2O + Se-Adenosylselenohomocysteine <-> Adenosine + H+ + Selenohomocysteine in the cytosol. Se-Adenosylselenohomocysteine hydrolase (EC 3.3.1.1), encoded by ABAYE1142.
- H2O + Se-Adenosylselenohomocysteine -> Adenosine + Selenohomocysteine in the cytosol. Se-Adenosylselenohomocysteine hydrolase (EC 3.3.1.1), no gene assigned.
- ATP C10H12N5O13P3 + H2O + Selenomethionine -> Phosphate + Diphosphate + Se-Adenosylselenomethionine in the cytosol. Selenomethionine adenosyltransferase (EC 2.5.1.6), encoded by ABAYE2118.
- ATP C10H12N5O13P3 + H+ + Selenate <-> Adenylylselenate + Diphosphate in the cytosol. Selenate adenylyltransferase (EC 2.7.7.4), encoded by ABAYE2790 and ABAYE2791.
- O-Acetyl-L-serine + Selenide -> Acetate + 2 H+ + Selenocysteine in the cytosol. O3-Acetyl-L-serine acetate-lyase (adding hydrogen sulfide), cytosol (EC 2.5.1.47), encoded by ABAYE3184 or ABAYE3696.
- Nicotinamide adenine dinucleotide phosphate - reduced + Selenocysteine <-> L-Alanine + Nicotinamide adenine dinucleotide phosphate + Selenide in the cytosol. Selenocysteine lyase (nadph), encoded by ABAYE2250.